One subsystem of AGORA2 Bilophila sp 4 1 30, a genome-scale metabolic model of Bilophila sp 4 1 30, version 2.01: 7 reactions and 9 genes.

1. 4-Hydroxy-L-threonine synthase, EC 4.2.3.1
   H2O + O-Phospho-4-hydroxy-L-threonine → 4-Hydroxy-L-threonine + phosphate  (cytosol)
   Genes: HMPREF0178_RS08600 or HMPREF0178_RS14105

2. Erythrose 4-phosphate dehydrogenase, EC 1.2.1.72
   D-Erythrose 4-phosphate + H2O + NAD+ ⇌ 4-Phospho-D-erythronate + 2 H+ + NADH  (cytosol)
   Genes: HMPREF0178_RS09645 or HMPREF0178_RS06825

3. NAD-dependent threonine 4-phosphate dehydrogenase, EC 1.1.1.262
   NAD+ + O-Phospho-4-hydroxy-L-threonine ⇌ 2-Amino-3-oxo-4-phosphonooxybutyrate + H+ + NADH  (cytosol)
   Genes: HMPREF0178_RS20950

4. Pyridoxine biosynthesis glutamine amidotransferase, EC 2.4.2.-
   Glyceraldehyde 3-phosphate + L-glutamine + D-ribulose 5-phosphate(2-) → L-glutamate + 3 H2O + H+ + phosphate + Pyridoxal 5-phosphate  (cytosol)
   Genes: HMPREF0178_RS18615 or HMPREF0178_RS18610

5. Pyridoxamine Kinase, EC 2.7.1.35
   ATP + Pyridoxamine → ADP + H+ + Pyridoxamine 5-phosphate  (cytosol)
   Genes: HMPREF0178_RS08800 or HMPREF0178_RS14265

6. Pyridoxal Kinase, EC 2.7.1.35
   ATP + Pyridoxal → ADP + H+ + Pyridoxal 5-phosphate  (cytosol)
   Genes: HMPREF0178_RS14265 or HMPREF0178_RS08800

7. Pyridoxine Kinase, EC 2.7.1.35
   ATP + Pyridoxine → ADP + H+ + Pyridoxine 5-phosphate  (cytosol)
   Genes: HMPREF0178_RS08800 or HMPREF0178_RS14265

Subsystem: Vitamin B6 metabolism